Pathway: Taurine and hypotaurine metabolism - Serratia sp. FS14
KEGG pathway serf00430
Organism: Serratia sp. FS14 (Prokaryotes > Bacteria > Enterobacteria > Serratia)
The steps and any description are KEGG's general ones. This genome's genes are matched to them by orthology.
Class: Metabolism > Metabolism of other amino acids

[Phosphate acetyltransferase-acetate kinase pathway, acetyl-CoA => acetate (module M00579, complete in this genome)]
Step 1: Acetyl-CoA <=> Acetyl phosphate. Acetyl-CoA + Orthophosphate <=> CoA + Acetyl phosphate (R00230, EC 2.3.1.8). Catalysed by phosphate acetyltransferase: L085_11550.
Step 2: Acetyl phosphate <=> Acetate. ATP + Acetate <=> ADP + Acetyl phosphate (R00315, EC 2.7.2.1). Catalysed by acetate kinase: L085_11555.

[Further reactions]
Taurine => 5-L-Glutamyl-taurine. (5-L-Glutamyl)-peptide + Taurine <=> Peptide + 5-L-Glutamyl-taurine (R01687, EC 2.3.2.2). Catalysed by gamma-glutamyltranspeptidase / glutathione hydrolase: L085_16330, L085_23525.
Taurine => Aminoacetaldehyde + Sulfite. Taurine + 2-Oxoglutarate + Oxygen <=> Sulfite + Aminoacetaldehyde + Succinate + CO2 (R05320, EC 1.14.11.17). Catalysed by taurine dioxygenase: tauD (L085_02875).

[Modules complete in this genome]
Phosphate acetyltransferase-acetate kinase pathway, acetyl-CoA => acetate (M00579)
